One subsystem of Microcystis_SEED_model (TZhang-ui/cyanobacteria-thermal-boundaries), a genome-scale metabolic model of an organism or community that the file does not name: 4 reactions and 3 genes.
The model file names no subsystems; reactions are grouped by the subsystem or pathway that their identifiers have in BiGG, VMH, KEGG or MetaCyc, so a group may be only a fragment of its pathway.

1. rxn04779, EC 3.5.4.-
   H2O + H+ + Cyromazine <-> NH3 + N-Cyclopropylammeline  (cytosol_0)
   Genes: O53_2631

2. rxn04780, EC 3.5.4.-
   H2O + H+ + N-Cyclopropylammeline <-> NH3 + N-Cyclopropylammelide  (cytosol_0)
   Genes: O53_2631

3. rxn04781, EC 3.5.4.-
   H2O + H+ + N-Cyclopropylammelide <-> Cyanuric acid + Cyclopropylamine  (cytosol_0)
   Genes: O53_2631

4. biuret amidohydrolase, EC 3.5.1.84
   H2O + Biuret <-> NH3 + Allophanate  (cytosol_0)
   Genes: O53_4805 or O53_1336

Subsystem: Atrazine degradation